A KEGG organism pathway
Organism: Clostridium acetobutylicum DSM 1731 (Prokaryotes > Bacteria > Clostridia > Clostridium)
Genes are placed on KEGG's reference pathway by orthology. The organism may not use every step.

Reaction sequence 1
(1) Uroporphyrinogen III => Precorrin 2. 2 S-Adenosyl-L-methionine + Uroporphyrinogen III <=> 2 S-Adenosyl-L-homocysteine + Precorrin 2 (R03194, EC 2.1.1.107). Catalysed by uroporphyrinogen III methyltransferase / synthase: hemD (SMB_G0099).
(2) Precorrin 2 => Sirohydrochlorin. Precorrin 2 + NAD+ <=> Sirohydrochlorin + NADH + H+ (R03947, EC 1.3.1.76). Catalysed by precorrin-2 dehydrogenase: cysG (SMB_G0097).
(3) Sirohydrochlorin => Cobalt-sirohydrochlorin. Sirohydrochlorin + Cobalt ion <=> Cobalt-sirohydrochlorin + 2 H+ (R05807, EC 4.99.1.3). Catalysed by sirohydrochlorin cobaltochelatase: SMB_G0597, cbiK (SMB_G1396).
(4) Cobalt-sirohydrochlorin => Cobalt-factor III. Cobalt-sirohydrochlorin + S-Adenosyl-L-methionine <=> Cobalt-factor III + S-Adenosyl-L-homocysteine (R05808, EC 2.1.1.151). Catalysed by precorrin-2/cobalt-factor-2 C20-methyltransferase: cbiL (SMB_G1402).
(5) Cobalt-factor III => Cobalt-precorrin 4. S-Adenosyl-L-methionine + Cobalt-factor III + Reduced acceptor <=> S-Adenosyl-L-homocysteine + Cobalt-precorrin 4 + Acceptor (R11580, EC 2.1.1.272). Catalysed by precorrin-3B C17-methyltransferase / cobalt-factor III methyltransferase: cbiH (SMB_G1405).
(6) Cobalt-precorrin 4 => Cobalt-precorrin 5A. Cobalt-precorrin 4 + S-Adenosyl-L-methionine <=> Cobalt-precorrin 5A + S-Adenosyl-L-homocysteine (R05810, EC 2.1.1.271). Catalysed by precorrin-4/cobalt-precorrin-4 C11-methyltransferase: cbiF (SMB_G1403).
(7) Cobalt-precorrin 5A => Cobalt-precorrin 5B. Cobalt-precorrin 5A + H2O <=> Cobalt-precorrin 5B + Acetaldehyde (R07772, EC 3.7.1.12). Catalysed by cobalt-precorrin 5A hydrolase: cbiG (SMB_G1393).
(8) Cobalt-precorrin 5B => Cobalt-precorrin 6. Cobalt-precorrin 5B + S-Adenosyl-L-methionine <=> Cobalt-precorrin 6 + S-Adenosyl-L-homocysteine (R07773, EC 2.1.1.195). Catalysed by cobalt-precorrin-5B (C1)-methyltransferase: cbiD (SMB_G1400).
(9) Cobalt-precorrin 6 => Cobalt-dihydro-precorrin 6. Cobalt-precorrin 6 + NADH + H+ <=> Cobalt-dihydro-precorrin 6 + NAD+ (R05812, EC 1.3.1.106). Catalysed by precorrin-6A/cobalt-precorrin-6A reductase: cbiJ (SMB_G1404).
(10) Cobalt-dihydro-precorrin 6 => Cobalt-precorrin 7. Cobalt-dihydro-precorrin 6 + S-Adenosyl-L-methionine <=> Cobalt-precorrin 7 + S-Adenosyl-L-homocysteine + CO2 (R07774, EC 2.1.1.196). Catalysed by cobalt-precorrin-6B (C15)-methyltransferase: cbiT (SMB_G1401).
(11) Cobalt-precorrin 7 => Cobalt-precorrin 8. Cobalt-precorrin 7 + S-Adenosyl-L-methionine <=> Cobalt-precorrin 8 + S-Adenosyl-L-homocysteine (R07775, EC 2.1.1.289). Catalysed by cobalt-precorrin-7 (C5)-methyltransferase: cbiE (SMB_G0598).
(12) Cobalt-precorrin 8 <=> Cobyrinate (R05814, EC 5.4.99.60). Catalysed by precorrin-8X/cobalt-precorrin-8 methylmutase: cbiC (SMB_G1399).
(13) Cobyrinate => Cob(II)yrinate a,c diamide. Cobyrinate + 2 L-Glutamine + 2 ATP + 2 H2O <=> Cob(II)yrinate a,c diamide + 2 L-Glutamate + 2 ADP + 2 Orthophosphate (R05815, EC 6.3.5.11). Catalysed by cobyrinic acid a,c-diamide synthase: SMB_G1398.

Reaction sequence 2
(1) L-Glutamine => Carbamoyl phosphate. 2 ATP + L-Glutamine + HCO3- + H2O <=> 2 ADP + Orthophosphate + L-Glutamate + Carbamoyl phosphate (R00575, EC 6.3.5.5). Catalysed by carbamoyl-phosphate synthase large subunit: SMB_G2222, carB (SMB_G2679); carbamoyl-phosphate synthase small subunit: carA (SMB_G2680).
(2) Carbamoyl phosphate => N-Carbamoyl-L-aspartate. Carbamoyl phosphate + L-Aspartate <=> Orthophosphate + N-Carbamoyl-L-aspartate (R01397, EC 2.1.3.2). Catalysed by aspartate carbamoyltransferase catalytic subunit: pyrB (SMB_G2689); aspartate carbamoyltransferase regulatory subunit: pyrI (SMB_G2688).
(3) N-Carbamoyl-L-aspartate => (S)-Dihydroorotate. (S)-Dihydroorotate + H2O <=> N-Carbamoyl-L-aspartate (R01993, EC 3.5.2.3). Catalysed by dihydroorotase: pyrC (SMB_G0529).
(4) (S)-Dihydroorotate => Orotate. (S)-Dihydroorotate + NAD+ <=> Orotate + H+ + NADH (R01869, EC 1.3.1.14). Catalysed by dihydroorotate dehydrogenase electron transfer subunit: SMB_G2686; dihydroorotate dehydrogenase (NAD+) catalytic subunit: pyrD (SMB_G2685).
(5) Orotate + 5-Phospho-alpha-D-ribose 1-diphosphate => Orotidine 5'-phosphate. Orotidine 5'-phosphate + Diphosphate <=> Orotate + 5-Phospho-alpha-D-ribose 1-diphosphate (R01870, EC 2.4.2.10). Catalysed by orotate phosphoribosyltransferase: pyrE (SMB_G0027).
(6) Orotidine 5'-phosphate => UMP. Orotidine 5'-phosphate <=> UMP + CO2 (R00965, EC 4.1.1.23). Catalysed by orotidine-5'-phosphate decarboxylase: pyrF (SMB_G2687).

Reaction sequence 3
(1) UMP <=> UDP. ATP + UMP <=> ADP + UDP (R00158, EC 2.7.4.22). Catalysed by uridylate kinase: pyrH (SMB_G1814).
(2) UDP <=> UTP. ATP + UDP <=> ADP + UTP (R00156, EC 2.7.4.6). Catalysed by nucleoside-diphosphate kinase: SMB_G1014.
(3) UTP => CTP. ATP + UTP + Ammonia <=> ADP + Orthophosphate + CTP (R00571, EC 6.3.4.2). Catalysed by CTP synthase: pyrG (SMB_G2928). Alternatively: ATP + UTP + L-Glutamine + H2O <=> ADP + Orthophosphate + CTP + L-Glutamate (R00573, EC 6.3.4.2). Catalysed by CTP synthase: pyrG.
(4) CTP <=> CDP. ATP + CDP <=> ADP + CTP (R00570, EC 2.7.4.6). Catalysed by nucleoside-diphosphate kinase: SMB_G1014.

Reaction sequence 4
(1) L-Aspartate => Iminoaspartate. L-Aspartate + Oxygen <=> Iminoaspartate + Hydrogen peroxide (R00481, EC 1.4.3.16). Catalysed by L-aspartate oxidase: nadB (SMB_G1042).
(2) Iminoaspartate => Quinolinate. Quinolinate + 2 H2O + Orthophosphate <=> Iminoaspartate + Glycerone phosphate (R04292, EC 2.5.1.72). Catalysed by quinolinate synthase: nadA (SMB_G1043).
(3) Quinolinate => Nicotinate D-ribonucleotide. Nicotinate D-ribonucleotide + Diphosphate + CO2 <=> Quinolinate + 5-Phospho-alpha-D-ribose 1-diphosphate (R03348, EC 2.4.2.19). Catalysed by nicotinate-nucleotide pyrophosphorylase (carboxylating): nadC (SMB_G1041).
(4) Nicotinate D-ribonucleotide => Deamino-NAD+. ATP + Nicotinate D-ribonucleotide <=> Diphosphate + Deamino-NAD+ (R03005, EC 2.7.7.18). Catalysed by nicotinate-nucleotide adenylyltransferase: nadD (SMB_G1283), SMB_G1806.
(5) Deamino-NAD+ => NAD+. ATP + Deamino-NAD+ + L-Glutamine + H2O <=> AMP + Diphosphate + NAD+ + L-Glutamate (R00257, EC 6.3.5.1). Catalysed by NAD+ synthase (glutamine-hydrolysing): nadE (SMB_G1068), nadE (SMB_G1807).

Reaction sequence 5
(1) L-Valine <=> 3-Methyl-2-oxobutanoic acid. L-Valine + 2-Oxoglutarate <=> 3-Methyl-2-oxobutanoic acid + L-Glutamate (R01214, EC 2.6.1.42). Catalysed by branched-chain amino acid aminotransferase: ilvE (SMB_G1504), SMB_G2259.
(2) 3-Methyl-2-oxobutanoic acid => 2-Dehydropantoate. 5,10-Methylenetetrahydrofolate + 3-Methyl-2-oxobutanoic acid + H2O <=> Tetrahydrofolate + 2-Dehydropantoate (R01226, EC 2.1.2.11). Catalysed by 3-methyl-2-oxobutanoate hydroxymethyltransferase: panB (SMB_G2950).
(3) 2-Dehydropantoate => (R)-Pantoate. (R)-Pantoate + NADP+ <=> 2-Dehydropantoate + NADPH + H+ (R02472, EC 1.1.1.169). Catalysed by 2-dehydropantoate 2-reductase: SMB_G2973.
(4) New starting compound: L-Aspartate => beta-Alanine. L-Aspartate <=> beta-Alanine + CO2 (R00489, EC 4.1.1.11). Catalysed by aspartate 1-decarboxylase: panD (SMB_G2952).
(5) (R)-Pantoate + beta-Alanine => Pantothenate. ATP + (R)-Pantoate + beta-Alanine <=> AMP + Diphosphate + Pantothenate (R02473, EC 6.3.2.1). Catalysed by pantoate--beta-alanine ligase: panC (SMB_G2951).

Reaction sequence 6
(1) Pantothenate => D-4'-Phosphopantothenate. ATP + Pantothenate <=> ADP + D-4'-Phosphopantothenate (R03018, EC 2.7.1.33). Catalysed by type III pantothenate kinase: coaX (SMB_G3237).
(2) D-4'-Phosphopantothenate => (R)-4'-Phosphopantothenoyl-L-cysteine. CTP + D-4'-Phosphopantothenate + L-Cysteine <=> CMP + Diphosphate + (R)-4'-Phosphopantothenoyl-L-cysteine (R04231, EC 6.3.2.5). Catalysed by phosphopantothenoylcysteine decarboxylase / phosphopantothenate---cysteine ligase: coaBC (SMB_G1745).
(3) (R)-4'-Phosphopantothenoyl-L-cysteine => Pantetheine 4'-phosphate. (R)-4'-Phosphopantothenoyl-L-cysteine <=> Pantetheine 4'-phosphate + CO2 (R03269, EC 4.1.1.36). Catalysed by phosphopantothenoylcysteine decarboxylase / phosphopantothenate---cysteine ligase: coaBC.
(4) Pantetheine 4'-phosphate => Dephospho-CoA. ATP + Pantetheine 4'-phosphate <=> Diphosphate + Dephospho-CoA (R03035, EC 2.7.7.3). Catalysed by pantetheine-phosphate adenylyltransferase: kdtB (SMB_G1763).
(5) Dephospho-CoA => CoA. ATP + Dephospho-CoA <=> ADP + CoA (R00130, EC 2.7.1.24). Catalysed by dephospho-CoA kinase: coaE (SMB_G1117).

Reaction sequence 7
(1) IMP => N6-(1,2-Dicarboxyethyl)-AMP. GTP + IMP + L-Aspartate <=> GDP + Orthophosphate + N6-(1,2-Dicarboxyethyl)-AMP (R01135, EC 6.3.4.4). Catalysed by adenylosuccinate synthase: purA (SMB_G3634).
(2) N6-(1,2-Dicarboxyethyl)-AMP => AMP. N6-(1,2-Dicarboxyethyl)-AMP <=> Fumarate + AMP (R01083, EC 4.3.2.2). Catalysed by adenylosuccinate lyase: purB (SMB_G1846).
(3) AMP => ADP. ATP + AMP <=> 2 ADP (R00127, EC 2.7.4.3). Catalysed by adenylate kinase: adk (SMB_G3148).
(4) ADP => ATP. ATP + NDP <=> ADP + Nucleoside triphosphate (R00331, EC 2.7.4.6). Catalysed by nucleoside-diphosphate kinase: SMB_G1014.

Reaction sequence 8
(1) Tetrahydrofolate => 5,10-Methylenetetrahydrofolate. 5,10-Methylenetetrahydrofolate + Glycine + H2O <=> Tetrahydrofolate + L-Serine (R00945, EC 2.1.2.1). Catalysed by glycine hydroxymethyltransferase: glyA (SMB_G2297).
(2) 5,10-Methylenetetrahydrofolate <=> 5,10-Methenyltetrahydrofolate. 5,10-Methylenetetrahydrofolate + NADP+ <=> 5,10-Methenyltetrahydrofolate + NADPH (R01220, EC 1.5.1.5). Catalysed by methylenetetrahydrofolate dehydrogenase (NADP+) / methenyltetrahydrofolate cyclohydrolase: folD (SMB_G2116).
(3) 5,10-Methenyltetrahydrofolate <=> 10-Formyltetrahydrofolate. 5,10-Methenyltetrahydrofolate + H2O <=> 10-Formyltetrahydrofolate + H+ (R01655, EC 3.5.4.9). Catalysed by methylenetetrahydrofolate dehydrogenase (NADP+) / methenyltetrahydrofolate cyclohydrolase: folD; methenyltetrahydrofolate cyclohydrolase: fchA (SMB_G2344).
(4) 10-Formyltetrahydrofolate => Tetrahydrofolate. Tetrahydrofolate + Formate + ATP <=> ADP + Orthophosphate + 10-Formyltetrahydrofolate (R00943, EC 6.3.4.3). Catalysed by formate--tetrahydrofolate ligase: fhs (SMB_G3238).

Reaction sequence 9
(1) Siroheme => 12,18-Didecarboxysiroheme. Siroheme <=> 12,18-Didecarboxysiroheme + 2 CO2 (R12000, EC 4.1.1.111). Catalysed by siroheme decarboxylase: nirH (SMB_G2829), SMB_G2830.
(2) 12,18-Didecarboxysiroheme <=> Fe-coproporphyrin III (R12001). Catalysed by Fe-coproporphyrin III synthase: pqqE (SMB_G2832).
(3) Fe-coproporphyrin III => Heme. Fe-coproporphyrin III + 2 S-Adenosyl-L-methionine <=> Heme + 2 CO2 + 2 5'-Deoxyadenosine + 2 L-Methionine (R12002, EC 1.3.98.6). Catalysed by AdoMet-dependent heme synthase: albA (SMB_G2831).

Reaction sequence 10 (genes listed for only part of it)
(1) Cob(II)yrinate a,c diamide => Adenosyl cobyrinate a,c diamide. Reaction R12184. No gene is listed for this step.
(2) Adenosyl cobyrinate a,c diamide => Adenosyl cobyrinate hexaamide. Adenosyl cobyrinate a,c diamide + 4 L-Glutamine + 4 ATP + 4 H2O <=> Adenosyl cobyrinate hexaamide + 4 L-Glutamate + 4 Orthophosphate + 4 ADP (R05225, EC 6.3.5.10). Catalysed by adenosylcobyric acid synthase: cobQ (SMB_G1397).
(3) Adenosyl cobyrinate hexaamide => Adenosyl cobinamide. ATP + Adenosyl cobyrinate hexaamide + (R)-1-Aminopropan-2-ol <=> ADP + Orthophosphate + Adenosyl cobinamide (R07302, EC 6.3.1.10). Catalysed by adenosylcobinamide-phosphate synthase: cobD (SMB_G0596).
(4) Adenosyl cobinamide => Adenosyl cobinamide phosphate. Adenosyl cobinamide + ATP <=> Adenosyl cobinamide phosphate + ADP (R05221, EC 2.7.1.156). Catalysed by adenosylcobinamide kinase / adenosylcobinamide-phosphate guanylyltransferase: cobU (SMB_G1406). Alternatively: Adenosyl cobinamide + GTP <=> Adenosyl cobinamide phosphate + GDP (R06558, EC 2.7.1.156). Catalysed by adenosylcobinamide kinase / adenosylcobinamide-phosphate guanylyltransferase: cobU.
  Alternative to steps 3-4: Adenosyl cobyrinate hexaamide => Adenosyl cobinamide phosphate. Adenosyl cobyrinate hexaamide + D-1-Aminopropan-2-ol O-phosphate + ATP <=> Adenosyl cobinamide phosphate + ADP + Orthophosphate (R06529, EC 6.3.1.10). Catalysed by adenosylcobinamide-phosphate synthase: cobD.
(5) Adenosyl cobinamide phosphate => Adenosine-GDP-cobinamide. Adenosyl cobinamide phosphate + GTP <=> Adenosine-GDP-cobinamide + Diphosphate (R05222, EC 2.7.7.62). Catalysed by adenosylcobinamide kinase / adenosylcobinamide-phosphate guanylyltransferase: cobU.
(6) New starting compound: Dimethylbenzimidazole => N1-(5-Phospho-alpha-D-ribosyl)-5,6-dimethylbenzimidazole. Nicotinate D-ribonucleotide + Dimethylbenzimidazole <=> Nicotinate + N1-(5-Phospho-alpha-D-ribosyl)-5,6-dimethylbenzimidazole + H+ (R04148, EC 2.4.2.21). Catalysed by nicotinate-nucleotide--dimethylbenzimidazole phosphoribosyltransferase: cobT (SMB_G1395).
(7) N1-(5-Phospho-alpha-D-ribosyl)-5,6-dimethylbenzimidazole => alpha-Ribazole. N1-(5-Phospho-alpha-D-ribosyl)-5,6-dimethylbenzimidazole + H2O <=> alpha-Ribazole + Orthophosphate (R04594, EC 3.1.3.73). Catalysed by alpha-ribazole phosphatase: cobC (SMB_G1408).
(8) Adenosine-GDP-cobinamide + alpha-Ribazole => Cobamide coenzyme. Cobamide coenzyme + GMP <=> Adenosine-GDP-cobinamide + alpha-Ribazole (R05223, EC 2.7.8.26). Catalysed by adenosylcobinamide-GDP ribazoletransferase: cobS (SMB_G1407).

Reaction sequence 11 (genes listed for only part of it)
(1) GTP => 2,5-Diamino-6-(5-phospho-D-ribosylamino)pyrimidin-4(3H)-one. GTP + 4 H2O <=> Formate + 2,5-Diamino-6-(5-phospho-D-ribosylamino)pyrimidin-4(3H)-one + 2 Orthophosphate (R00425, EC 3.5.4.25). Catalysed by 3,4-dihydroxy 2-butanone 4-phosphate synthase / GTP cyclohydrolase II: ribA (SMB_G0606).
(2) 2,5-Diamino-6-(5-phospho-D-ribosylamino)pyrimidin-4(3H)-one => 5-Amino-6-(5'-phosphoribosylamino)uracil. 2,5-Diamino-6-(5-phospho-D-ribosylamino)pyrimidin-4(3H)-one + H2O <=> 5-Amino-6-(5'-phosphoribosylamino)uracil + Ammonia (R03459, EC 3.5.4.26). Catalysed by diaminohydroxyphosphoribosylaminopyrimidine deaminase / 5-amino-6-(5-phosphoribosylamino)uracil reductase: ribD (SMB_G0604).
(3) 5-Amino-6-(5'-phosphoribosylamino)uracil => 5-Amino-6-(5'-phospho-D-ribitylamino)uracil. 5-Amino-6-(5'-phospho-D-ribitylamino)uracil + NADP+ <=> 5-Amino-6-(5'-phosphoribosylamino)uracil + NADPH + H+ (R03458, EC 1.1.1.193). Catalysed by diaminohydroxyphosphoribosylaminopyrimidine deaminase / 5-amino-6-(5-phosphoribosylamino)uracil reductase: ribD.
(4) 5-Amino-6-(5'-phospho-D-ribitylamino)uracil => 5-Amino-6-(1-D-ribitylamino)uracil. Reaction R07280. No gene is listed for this step.
(5) New starting compound: D-Ribulose 5-phosphate => L-3,4-Dihydroxybutan-2-one 4-phosphate. D-Ribulose 5-phosphate <=> L-3,4-Dihydroxybutan-2-one 4-phosphate + Formate (R07281, EC 4.1.99.12). Catalysed by 3,4-dihydroxy 2-butanone 4-phosphate synthase / GTP cyclohydrolase II: ribA.
(6) 5-Amino-6-(1-D-ribitylamino)uracil + L-3,4-Dihydroxybutan-2-one 4-phosphate => 6,7-Dimethyl-8-(D-ribityl)lumazine. 5-Amino-6-(1-D-ribitylamino)uracil + L-3,4-Dihydroxybutan-2-one 4-phosphate <=> 6,7-Dimethyl-8-(D-ribityl)lumazine + 2 H2O + Orthophosphate (R04457, EC 2.5.1.78). Catalysed by 6,7-dimethyl-8-ribityllumazine synthase: ribH (SMB_G0607).
(7) 6,7-Dimethyl-8-(D-ribityl)lumazine => Riboflavin. 2 6,7-Dimethyl-8-(D-ribityl)lumazine <=> Riboflavin + 5-Amino-6-(1-D-ribitylamino)uracil (R00066, EC 2.5.1.9). Catalysed by riboflavin synthase: ribE (SMB_G0605).
(8) Riboflavin => FMN. ATP + Riboflavin <=> ADP + FMN (R00549, EC 2.7.1.26). Catalysed by riboflavin kinase / FMN adenylyltransferase: ribF (SMB_G1831).
(9) FMN => FAD. ATP + FMN <=> Diphosphate + FAD (R00161, EC 2.7.7.2). Catalysed by riboflavin kinase / FMN adenylyltransferase: ribF.

Reaction sequence 12 (genes listed for only part of it)
(1) Sulfur-carrier protein => Adenylyl-[sulfur-carrier protein]. Sulfur-carrier protein + ATP <=> Adenylyl-[sulfur-carrier protein] + Diphosphate (R07459, EC 2.7.7.73). Catalysed by sulfur carrier protein ThiS adenylyltransferase: ygdL (SMB_G2959).
(2) Adenylyl-[sulfur-carrier protein] => Thiocarboxy-[sulfur-carrier protein]. [Enzyme]-S-sulfanylcysteine + Adenylyl-[sulfur-carrier protein] + Reduced acceptor <=> AMP + Thiocarboxy-[sulfur-carrier protein] + [Enzyme]-cysteine + Acceptor (R07461, EC 2.8.1.4). Catalysed by tRNA uracil 4-sulfurtransferase: thiI (SMB_G3007).
(3) New starting compound: L-Tyrosine => Iminoglycine. L-Tyrosine + S-Adenosyl-L-methionine + Reduced acceptor <=> Iminoglycine + 4-Cresol + 5'-Deoxyadenosine + L-Methionine + Acceptor (R10246, EC 4.1.99.19). Catalysed by 2-iminoacetate synthase: thiH (SMB_G1379), thiH (SMB_G2957).
(4) 1-Deoxy-D-xylulose 5-phosphate + Iminoglycine + Thiocarboxy-[sulfur-carrier protein] => 2-[(2R,5Z)-2-Carboxy-4-methylthiazol-5(2H)-ylidene]ethyl phosphate. 1-Deoxy-D-xylulose 5-phosphate + Iminoglycine + Thiocarboxy-[sulfur-carrier protein] <=> 2-[(2R,5Z)-2-Carboxy-4-methylthiazol-5(2H)-ylidene]ethyl phosphate + Sulfur-carrier protein + 2 H2O (R10247, EC 2.8.1.10). Catalysed by thiazole synthase: thiG (SMB_G2958).
(5) 2-[(2R,5Z)-2-Carboxy-4-methylthiazol-5(2H)-ylidene]ethyl phosphate => 2-(2-Carboxy-4-methylthiazol-5-yl)ethyl phosphate. Reaction R09977. No gene is listed for this step.
(6) New starting compound: Aminoimidazole ribotide => 4-Amino-2-methyl-5-(phosphooxymethyl)pyrimidine. Aminoimidazole ribotide + S-Adenosyl-L-methionine <=> 4-Amino-2-methyl-5-(phosphooxymethyl)pyrimidine + 5'-Deoxyadenosine + L-Methionine + Formate + CO (R03472, EC 4.1.99.17). Catalysed by phosphomethylpyrimidine synthase: thiC (SMB_G3050).
(7) 4-Amino-2-methyl-5-(phosphooxymethyl)pyrimidine => 4-Amino-5-hydroxymethyl-2-methylpyrimidine diphosphate. ATP + 4-Amino-2-methyl-5-(phosphooxymethyl)pyrimidine <=> ADP + 4-Amino-5-hydroxymethyl-2-methylpyrimidine diphosphate (R04509, EC 2.7.4.7). Catalysed by hydroxymethylpyrimidine/phosphomethylpyrimidine kinase: thiDE (SMB_G3131).
(8) 4-Amino-5-hydroxymethyl-2-methylpyrimidine diphosphate + 2-(2-Carboxy-4-methylthiazol-5-yl)ethyl phosphate => Thiamin monophosphate. 4-Amino-5-hydroxymethyl-2-methylpyrimidine diphosphate + 2-(2-Carboxy-4-methylthiazol-5-yl)ethyl phosphate <=> Thiamin monophosphate + Diphosphate + CO2 (R10712, EC 2.5.1.3). Catalysed by thiamine-phosphate pyrophosphorylase: SMB_G0505, thiE (SMB_G2956).
(9) Thiamin monophosphate => Thiamin diphosphate. Reaction R00617. No gene is listed for this step.

Reaction sequence 13 (genes listed for only part of it)
(1) L-Glutamyl-tRNA(Glu) => (S)-4-Amino-5-oxopentanoate. L-Glutamyl-tRNA(Glu) + NADPH + H+ <=> (S)-4-Amino-5-oxopentanoate + tRNA(Glu) + NADP+ (R04109, EC 1.2.1.70). Catalysed by glutamyl-tRNA reductase: hemA (SMB_G0096).
(2) (S)-4-Amino-5-oxopentanoate => 5-Aminolevulinate. 5-Aminolevulinate <=> (S)-4-Amino-5-oxopentanoate (R02272, EC 5.4.3.8). Catalysed by glutamate-1-semialdehyde 2,1-aminomutase: hemL (SMB_G0100).
(3) 5-Aminolevulinate => Porphobilinogen. 2 5-Aminolevulinate <=> Porphobilinogen + 2 H2O (R00036, EC 4.2.1.24). Catalysed by porphobilinogen synthase: hemB (SMB_G0101).
(4) Porphobilinogen => Hydroxymethylbilane. 4 Porphobilinogen + H2O <=> Hydroxymethylbilane + 4 Ammonia (R00084, EC 2.5.1.61). Catalysed by hydroxymethylbilane synthase: hemC (SMB_G0098).
(5) Hydroxymethylbilane => Uroporphyrinogen III. Hydroxymethylbilane <=> Uroporphyrinogen III + H2O (R03165, EC 4.2.1.75). Catalysed by uroporphyrinogen III methyltransferase / synthase: hemD.
(6) Uroporphyrinogen III => Precorrin 2. Reaction R03194 (hemD), as in step 1 of reaction sequence 1.
(7) Precorrin 2 => Sirohydrochlorin. Reaction R03947 (cysG), as in step 2 of reaction sequence 1.
(8) Sirohydrochlorin => Siroheme. Reaction R02864. No gene is listed for this step.

Reaction sequence 14 (genes listed for only part of it)
(1) Uroporphyrinogen III => Precorrin 2. Reaction R03194 (hemD), as in step 1 of reaction sequence 1.
(2) Precorrin 2 => Precorrin 3A. S-Adenosyl-L-methionine + Precorrin 2 <=> S-Adenosyl-L-homocysteine + Precorrin 3A + H+ (R03948, EC 2.1.1.130). Catalysed by precorrin-2/cobalt-factor-2 C20-methyltransferase: cbiL.
(3) Precorrin 3A => Precorrin 3B. Reaction R05217. No gene is listed for this step.
(4) Precorrin 3B => Precorrin 4. S-Adenosyl-L-methionine + Precorrin 3B <=> S-Adenosyl-L-homocysteine + Precorrin 4 (R05180, EC 2.1.1.131). Catalysed by precorrin-3B C17-methyltransferase / cobalt-factor III methyltransferase: cbiH.
(5) Precorrin 4 => Precorrin 5. S-Adenosyl-L-methionine + Precorrin 4 <=> S-Adenosyl-L-homocysteine + Precorrin 5 (R05181, EC 2.1.1.133). Catalysed by precorrin-4/cobalt-precorrin-4 C11-methyltransferase: cbiF.
(6) Precorrin 5 => Precorrin 6X. Reaction R05219. No gene is listed for this step.
(7) Precorrin 6X => Precorrin 6Y. Precorrin 6Y + NADP+ <=> Precorrin 6X + NADPH + H+ (R05150, EC 1.3.1.54). Catalysed by precorrin-6A/cobalt-precorrin-6A reductase: cbiJ.
(8) Precorrin 6Y => Precorrin 8X. Reaction R05149. No gene is listed for this step.
(9) Precorrin 8X <=> Hydrogenobyrinate (R05177, EC 5.4.99.61). Catalysed by precorrin-8X/cobalt-precorrin-8 methylmutase: cbiC.
(10) Hydrogenobyrinate => Hydrogenobyrinate a,c diamide. Hydrogenobyrinate + 2 L-Glutamine + 2 ATP + 2 H2O <=> Hydrogenobyrinate a,c diamide + 2 Orthophosphate + 2 L-Glutamate + 2 ADP (R05224, EC 6.3.5.9). Catalysed by cobyrinic acid a,c-diamide synthase: SMB_G1398.
(11) Hydrogenobyrinate a,c diamide => Cob(II)yrinate a,c diamide. Reaction R05227. No gene is listed for this step.

Reaction sequence 15 (genes listed for only part of it)
(1) Malonyl-[acyl-carrier protein] => Malonyl-[acp] methyl ester. Reaction R09543. No gene is listed for this step.
(2) Malonyl-[acp] methyl ester => 3-Ketoglutaryl-[acp] methyl ester. Malonyl-[acp] methyl ester + Malonyl-[acyl-carrier protein] <=> 3-Ketoglutaryl-[acp] methyl ester + CO2 + Acyl-carrier protein (R10115, EC 2.3.1.179). Catalysed by 3-oxoacyl-[acyl-carrier-protein] synthase II: fabF (SMB_G2040), SMB_G3614, abf (SMB_P087).
(3) 3-Ketoglutaryl-[acp] methyl ester => 3-Hydroxyglutaryl-[acp] methyl ester. 3-Ketoglutaryl-[acp] methyl ester + NADPH + H+ <=> 3-Hydroxyglutaryl-[acp] methyl ester + NADP+ (R10116, EC 1.1.1.100). Catalysed by 3-oxoacyl-[acyl-carrier protein] reductase: fabG (SMB_G2661), SMB_G3500, fabG (SMB_G3615).
(4) 3-Hydroxyglutaryl-[acp] methyl ester => Enoylglutaryl-[acp] methyl ester. 3-Hydroxyglutaryl-[acp] methyl ester <=> Enoylglutaryl-[acp] methyl ester + H2O (R10117, EC 4.2.1.59). Catalysed by 3-hydroxyacyl-[acyl-carrier-protein] dehydratase: fabZ (SMB_G3612).
(5) Enoylglutaryl-[acp] methyl ester => Glutaryl-[acp] methyl ester. Reaction R10118. No gene is listed for this step.
(6) Glutaryl-[acp] methyl ester => 3-Ketopimeloyl-[acp] methyl ester. Glutaryl-[acp] methyl ester + Malonyl-[acyl-carrier protein] <=> 3-Ketopimeloyl-[acp] methyl ester + CO2 + Acyl-carrier protein (R10119, EC 2.3.1.179). Catalysed by 3-oxoacyl-[acyl-carrier-protein] synthase II: fabF, SMB_G3614, abf.
(7) 3-Ketopimeloyl-[acp] methyl ester => 3-Hydroxypimeloyl-[acp] methyl ester. 3-Ketopimeloyl-[acp] methyl ester + NADPH + H+ <=> 3-Hydroxypimeloyl-[acp] methyl ester + NADP+ (R10120, EC 1.1.1.100). Catalysed by 3-oxoacyl-[acyl-carrier protein] reductase: fabG, SMB_G3500.
(8) 3-Hydroxypimeloyl-[acp] methyl ester => Enoylpimeloyl-[acp] methyl ester. 3-Hydroxypimeloyl-[acp] methyl ester <=> Enoylpimeloyl-[acp] methyl ester + H2O (R10121, EC 4.2.1.59). Catalysed by 3-hydroxyacyl-[acyl-carrier-protein] dehydratase: fabZ.
(9) Enoylpimeloyl-[acp] methyl ester => Pimeloyl-[acyl-carrier protein] methyl ester. Reaction R10122. No gene is listed for this step.
(10) Pimeloyl-[acyl-carrier protein] methyl ester => Pimeloyl-[acyl-carrier protein]. Reaction R09725. No gene is listed for this step.

Reaction sequence 16 (genes listed for only part of it)
(1) GTP => (8S)-3',8-Cyclo-7,8-dihydroguanosine 5'-triphosphate. GTP + S-Adenosyl-L-methionine + Reduced acceptor <=> (8S)-3',8-Cyclo-7,8-dihydroguanosine 5'-triphosphate + 5'-Deoxyadenosine + L-Methionine + Acceptor (R09394, EC 4.1.99.22). Catalysed by GTP 3',8-cyclase: moaA (SMB_G2025).
(2) (8S)-3',8-Cyclo-7,8-dihydroguanosine 5'-triphosphate => Precursor Z. (8S)-3',8-Cyclo-7,8-dihydroguanosine 5'-triphosphate + H2O <=> Precursor Z + Diphosphate (R11372, EC 4.6.1.17). Catalysed by cyclic pyranopterin monophosphate synthase: moaC (SMB_G2024).
(3) Precursor Z => Molybdopterin. Reaction R09395. No gene is listed for this step.
(4) Molybdopterin => Adenylated molybdopterin. ATP + Molybdopterin <=> Diphosphate + Adenylated molybdopterin (R09726, EC 2.7.7.75). Catalysed by molybdopterin adenylyltransferase: SMB_G0289, moaB (SMB_G2054).
(5) Adenylated molybdopterin => Molybdoenzyme molybdenum cofactor. Adenylated molybdopterin + Molybdate <=> Molybdoenzyme molybdenum cofactor + AMP + H2O (R09735, EC 2.10.1.1). Catalysed by molybdopterin molybdotransferase: SMB_G2052, moeA (SMB_G2053).

Reaction sequence 17 (genes listed for only part of it)
(1) Pimeloyl-[acyl-carrier protein] => 8-Amino-7-oxononanoate. Reaction R10124. No gene is listed for this step.
(2) New starting compound: Pimeloyl-CoA => 8-Amino-7-oxononanoate. Reaction R03210. No gene is listed for this step.
(3) 8-Amino-7-oxononanoate => 7,8-Diaminononanoate. S-Adenosyl-L-methionine + 8-Amino-7-oxononanoate <=> S-Adenosyl-4-methylthio-2-oxobutanoate + 7,8-Diaminononanoate (R03231, EC 2.6.1.62). Catalysed by adenosylmethionine---8-amino-7-oxononanoate aminotransferase: bioA (SMB_G1385).
(4) 7,8-Diaminononanoate => Dethiobiotin. ATP + 7,8-Diaminononanoate + CO2 <=> ADP + Orthophosphate + Dethiobiotin (R03182, EC 6.3.3.3). Catalysed by dethiobiotin synthetase: bioD (SMB_G1384).
(5) Dethiobiotin => Biotin. Dethiobiotin + Sulfur donor + 2 S-Adenosyl-L-methionine + 2 e- + 2 H+ <=> Biotin + 2 L-Methionine + 2 5'-Deoxyadenosine (R01078, EC 2.8.1.6). Catalysed by biotin synthase: bioB (SMB_G0215), SMB_G1656.

Further reactions
  L-Glutamate => L-Glutamyl-tRNA(Glu). tRNA(Glu) + L-Glutamate + ATP <=> L-Glutamyl-tRNA(Glu) + Diphosphate + AMP (R05578, EC 6.1.1.17). Catalysed by glutamyl-tRNA synthetase: gltX (SMB_G1007).
  D-Fructose 6-phosphate => D-Mannose 6-phosphate. D-Mannose 6-phosphate <=> D-Fructose 6-phosphate (R00772, EC 5.3.1.8). Catalysed by mannose-6-phosphate isomerase: pmi (SMB_G2954).
  7,8-Dihydroneopterin => 6-(Hydroxymethyl)-7,8-dihydropterin. 7,8-Dihydroneopterin <=> Glycolaldehyde + 6-(Hydroxymethyl)-7,8-dihydropterin (R03504, EC 4.1.2.25). Catalysed by dihydroneopterin aldolase / 2-amino-4-hydroxy-6-hydroxymethyldihydropteridine diphosphokinase: folA_folK (SMB_G2963).
  6-(Hydroxymethyl)-7,8-dihydropterin => Dihydropteroate. 6-(Hydroxymethyl)-7,8-dihydropterin + 4-Aminobenzoate <=> Dihydropteroate + H2O (R03066, EC 2.5.1.15). Catalysed by dihydropteroate synthase: folP (SMB_G2962).
  6-Hydroxymethyl-7,8-dihydropterin diphosphate => Dihydropteroate. 6-Hydroxymethyl-7,8-dihydropterin diphosphate + 4-Aminobenzoate <=> Diphosphate + Dihydropteroate (R03067, EC 2.5.1.15). Catalysed by dihydropteroate synthase: folP.
  Dihydropteroate => Dihydrofolate. ATP + Dihydropteroate + L-Glutamate <=> ADP + Orthophosphate + Dihydrofolate (R02237, EC 6.3.2.12, 6.3.2.17). Catalysed by dihydrofolate synthase / folylpolyglutamate synthase: folC (SMB_G2433).
  Dihydrofolate <=> Tetrahydrofolate. Tetrahydrofolate + NAD+ <=> Dihydrofolate + NADH + H+ (R00936, EC 1.5.1.3). Catalysed by dihydrofolate reductase: dfrA (SMB_G3040).
  Dihydrofolate <=> Tetrahydrofolate. Tetrahydrofolate + NADP+ <=> Dihydrofolate + NADPH + H+ (R00939, EC 1.5.1.3). Catalysed by dihydrofolate reductase: dfrA.
  D-Glucose 1-phosphate => UDP-glucose. UTP + D-Glucose 1-phosphate <=> Diphosphate + UDP-glucose (R00289, EC 2.7.7.9). Catalysed by UTP--glucose-1-phosphate uridylyltransferase: yngB (SMB_G2283), SMB_G2369.
  Thiamine => Thiamin diphosphate. ATP + Thiamine <=> AMP + Thiamin diphosphate (R00619, EC 2.7.6.2). Catalysed by thiamine pyrophosphokinase: thiN (SMB_G1756).
  (2R)-O-Phospho-3-sulfolactate => (2R)-3-Sulfolactate. (2R)-O-Phospho-3-sulfolactate + H2O <=> (2R)-3-Sulfolactate + Orthophosphate (R05789, EC 3.1.3.71). Catalysed by 2-phosphosulfolactate phosphatase: SMB_G3269.
  (2R)-3-Sulfolactate => 3-Sulfopyruvate. (2R)-3-Sulfolactate + NAD+ <=> 3-Sulfopyruvate + NADH + H+ (R07136, EC 1.1.1.337). Catalysed by L-2-hydroxycarboxylate dehydrogenase (NAD+): mdh (SMB_G0579).
  8-Amino-7-(carboxyamino)nonanoate => Dethiobiotin. 8-Amino-7-(carboxyamino)nonanoate + ATP <=> Dethiobiotin + ADP + Orthophosphate (R12934, EC 6.3.3.3). Catalysed by dethiobiotin synthetase: bioD.
  L-Glutamate => gamma-L-Glutamyl-L-cysteine. ATP + L-Glutamate + L-Cysteine <=> ADP + Orthophosphate + gamma-L-Glutamyl-L-cysteine (R00894, EC 6.3.2.2). Catalysed by glutamate---cysteine ligase: gshA (SMB_G1564).
  D-Ribose 5-phosphate + D-Glyceraldehyde 3-phosphate + L-Glutamine => Pyridoxal phosphate. D-Ribose 5-phosphate + D-Glyceraldehyde 3-phosphate + L-Glutamine <=> Pyridoxal phosphate + L-Glutamate + 3 H2O + Orthophosphate (R10089, EC 4.3.3.6). Catalysed by pyridoxal 5'-phosphate synthase pdxS subunit: SMB_G0608; pyridoxal 5'-phosphate synthase pdxT subunit: pdxT (SMB_G0609).
  Phylloquinone => Phylloquinol. Phylloquinone + NADH + H+ <=> Phylloquinol + NAD+ (R03816, EC 1.6.5.2). Catalysed by NAD(P)H dehydrogenase (quinone): ycaK (SMB_G0018).
  GTP => 7,8-Dihydroneopterin 3'-triphosphate. GTP + H2O <=> 7,8-Dihydroneopterin 3'-triphosphate + Formate (R00424, EC 3.5.4.16). Catalysed by GTP cyclohydrolase IA: folE (SMB_G3667).
  7,8-Dihydroneopterin 3'-triphosphate => 6-Pyruvoyltetrahydropterin. 7,8-Dihydroneopterin 3'-triphosphate <=> 6-Pyruvoyltetrahydropterin + Triphosphate (R04286, EC 4.2.3.12). Catalysed by 6-pyruvoyltetrahydropterin/6-carboxytetrahydropterin synthase: SMB_G2620, queD (SMB_G3665).
  4-Methyl-5-(2-phosphooxyethyl)thiazole + 4-Amino-5-hydroxymethyl-2-methylpyrimidine diphosphate => Thiamin monophosphate. 4-Amino-5-hydroxymethyl-2-methylpyrimidine diphosphate + 4-Methyl-5-(2-phosphooxyethyl)thiazole <=> Diphosphate + Thiamin monophosphate (R03223, EC 2.5.1.3). Catalysed by thiamine-phosphate pyrophosphorylase: SMB_G0505, thiE.
  Menaquinone => Menaquinol. Menaquinone + H+ + NADH <=> Menaquinol + NAD+ (R02964, EC 1.6.5.2). Catalysed by NAD(P)H dehydrogenase (quinone): ycaK.
  NAD+ => NADP+. ATP + NAD+ <=> ADP + NADP+ (R00104, EC 2.7.1.23). Catalysed by NAD+ kinase: ppnK (SMB_G2108).
  6-Hydroxymethyl-7,8-dihydropterin diphosphate => N-[(7,8-Dihydropterin-6-yl)methyl]-4-(beta-D-ribofuranosyl)aniline 5'-phosphate. 6-Hydroxymethyl-7,8-dihydropterin diphosphate + 4-(beta-D-Ribofuranosyl)aniline 5'-phosphate <=> N-[(7,8-Dihydropterin-6-yl)methyl]-4-(beta-D-ribofuranosyl)aniline 5'-phosphate + Diphosphate (R10339, EC 2.5.1.105). Catalysed by 7,8-dihydropterin-6-yl-methyl-4-(beta-D-ribofuranosyl)aminobenzene 5'-phosphate synthase: SMB_G0547.
  Dihydrofolate <=> Folate. Dihydrofolate + NAD+ <=> Folate + NADH + H+ (R02235, EC 1.5.1.3). Catalysed by dihydrofolate reductase: dfrA.
  Folate => Tetrahydrofolate. Tetrahydrofolate + 2 NAD+ <=> Folate + 2 NADH + 2 H+ (R00937, EC 1.5.1.3). Catalysed by dihydrofolate reductase: dfrA.
  Tetrahydrofolate <=> THF-L-glutamate. ATP + Tetrahydrofolate + L-Glutamate <=> ADP + Orthophosphate + THF-L-glutamate (R00942, EC 6.3.2.17). Catalysed by dihydrofolate synthase / folylpolyglutamate synthase: folC.
  Folate => Tetrahydrofolate. Tetrahydrofolate + 2 NADP+ <=> Folate + 2 NADPH + 2 H+ (R00940, EC 1.5.1.3). Catalysed by dihydrofolate reductase: dfrA.
  Dihydrofolate <=> Folate. Dihydrofolate + NADP+ <=> Folate + NADPH + H+ (R02236, EC 1.5.1.3). Catalysed by dihydrofolate reductase: dfrA.
  4-Amino-5-hydroxymethyl-2-methylpyrimidine => 4-Amino-2-methyl-5-(phosphooxymethyl)pyrimidine. ATP + 4-Amino-5-hydroxymethyl-2-methylpyrimidine <=> ADP + 4-Amino-2-methyl-5-(phosphooxymethyl)pyrimidine (R03471, EC 2.7.1.49). Catalysed by hydroxymethylpyrimidine/phosphomethylpyrimidine kinase: thiDE.
  5-(2-Hydroxyethyl)-4-methylthiazole => 4-Methyl-5-(2-phosphooxyethyl)thiazole. ATP + 5-(2-Hydroxyethyl)-4-methylthiazole <=> ADP + 4-Methyl-5-(2-phosphooxyethyl)thiazole (R04448, EC 2.7.1.50). Catalysed by hydroxyethylthiazole kinase: thiM (SMB_G3132).
  Pyridoxal <=> Pyridoxal phosphate. ATP + Pyridoxal <=> ADP + Pyridoxal phosphate (R00174, EC 2.7.1.35). Catalysed by pyridoxine kinase: pdxK (SMB_G1647).
  L-Methionine => S-Adenosyl-L-methionine. Orthophosphate + Diphosphate + S-Adenosyl-L-methionine <=> ATP + L-Methionine + H2O (R00177, EC 2.5.1.6). Catalysed by S-adenosylmethionine synthetase: metK (SMB_G2892).
  Nicotinate => Nicotinate D-ribonucleotide. Nicotinate D-ribonucleotide + Diphosphate + ADP + Orthophosphate <=> Nicotinate + 5-Phospho-alpha-D-ribose 1-diphosphate + ATP + H2O + H+ (R01724, EC 6.3.4.21). Catalysed by nicotinate phosphoribosyltransferase: SMB_G1019, pncB (SMB_G1805).
  Pyridoxine <=> Pyridoxine phosphate. ATP + Pyridoxine <=> ADP + Pyridoxine phosphate (R01909, EC 2.7.1.35). Catalysed by pyridoxine kinase: pdxK.
  L-Cysteine => [Enzyme]-S-sulfanylcysteine. [Enzyme]-cysteine + L-Cysteine <=> [Enzyme]-S-sulfanylcysteine + L-Alanine (R07460, EC 2.8.1.7). Catalysed by cysteine desulfurase: SMB_G2267, nifS (SMB_G3008).
  7,8-Dihydrobiopterin => Tetrahydrobiopterin. Tetrahydrobiopterin + NADP+ <=> 7,8-Dihydrobiopterin + NADPH + H+ (R11765, EC 1.5.1.3). Catalysed by dihydrofolate reductase: dfrA.
  THF-polyglutamate <=> THF-polyglutamate. ATP + THF-polyglutamate(n) + L-Glutamate <=> ADP + Orthophosphate + THF-polyglutamate(n+1) (R04241, EC 6.3.2.17). Catalysed by dihydrofolate synthase / folylpolyglutamate synthase: folC.

Name of this pathway: Biosynthesis of cofactors - Clostridium acetobutylicum DSM 1731
KEGG pathway cae01240
Class: Pathway map

Modules complete in this genome
  Adenine ribonucleotide biosynthesis, IMP => ADP,ATP (M00049)
  De novo pyrimidine biosynthesis, glutamine (+ PRPP) => UMP (M00051)
  Pyrimidine ribonucleotide biosynthesis, UMP => UDP/UTP,CDP/CTP (M00052)
  C1-unit interconversion, prokaryotes (M00140)
  NAD biosynthesis, aspartate => quinolinate => NAD (M00115)
  Pantothenate biosynthesis, valine/L-aspartate => pantothenate (M00119)
  Coenzyme A biosynthesis, pantothenate => CoA (M00120)
  Heme biosynthesis, archaea, siroheme => heme (M00847)
  Pyridoxal phosphate biosynthesis, R5P + glyceraldehyde-3P + glutamine => pyridoxal-P (M00916)
  Cobalamin biosynthesis, anaerobic, uroporphyrinogen III => sirohydrochlorin => cobyrinate a,c-diamide (M00924)
